Exchange and demand reactions in Lactobacillus frumenti DSM 13145
Subsystem of EMBL GEMs Lactobacillus frumenti DSM 13145, a genome-scale metabolic model of Lactobacillus frumenti DSM 13145. It holds 120 reactions.

Boundary reactions, extracellular space, both ways: (S)-Propane-1,2-diol; H2O; 2-Dehydro-D-gluconate; H+; 2-Phosphoglycolate; D-Glycerate 2-phosphate; 3,4-Dihydroxybenzoate; L-Leucine; L-alanine-D-glutamate-meso-2,6-diaminoheptanedioate; 3-Phospho-D-glycerate; 4-Aminobenzoate; L-Alanine; Chloride; L-alanine-D-glutamate-meso-2,6-diaminoheptanedioate-D-alanine; L-Arabinose; L Arabinitol; 4-Aminobutanoate; Acetaldehyde; Choline; Phosphate; Riboflavin; Adenosine; Ammonium; D-Alanyl-D-alanine; L-Asparagine; D-Alanine; L-Glutamine; Glycine; L-Serine; L-Threonine; L-Arginine; Allantoin; Maltose; N-Acetyl-D-glucosamine(anhydrous)N-Acetylmuramic acid; D Arabinose; Fe3+; L-Lysine; Ornithine; L-Aspartate; L-Phenylalanine; Potassium; L-Proline; Beta-Alanine; R R 2 3 Butanediol; Butyrate (n-C4:0); Benzyl alcohol; Benzoate; Calcium; Choline sulfate; Magnesium; Mn2+; Co2+; Zinc; CO2; Coenzyme A; Cytosine; Cu2+; O2; L-Glutamate; Cytidine; Diacetyl; Deoxycytidine; Deoxyribose; D-Serine; Fe2+; D Gluconate; Glycerol 3-phosphate; D-Glyceraldehyde; Glycine betaine; Glycolate; Guanine; Hydrogen sulfide; 3-hydroxycinnamic acid; L-Histidine; Hypoxanthine; Hexanoate (n-C6:0); Indole 3 acetaldehyde; L-Isoleucine; Lactose; D-Mannose 1-phosphate; Two linked disacharide pentapeptide murein units (uncrosslinked, middle of chain); Two disacharide linked murein units, pentapeptide crosslinked tetrapeptide (A2pm->D-ala) (middle of chain); Two disacharide linked murein units, pentapeptide corsslinked tripeptide (A2pm->A2pm) (middle of chain); Three linked disacharide pentapeptide murein units (uncrosslinked, middle of chain); Three disacharide linked murein units (pentapeptide crosslinked tetrapeptide (A2pm->D-ala) tetrapeptide corsslinked tetrapeptide (A2pm->D-ala)) (middle of chain); Two disacharide linked murein units, tetrapeptide corsslinked tetrapeptide (A2pm->D-ala) (middle of chain); Three disacharide linked murein units (tetrapeptide crosslinked tetrapeptide (A2pm->D-ala) & tetrapeptide corsslinked tetrapeptide (A2pm->D-ala)) (middle of chain); Two linked disacharide pentapeptide and tetrapeptide murein units (uncrosslinked, middle of chain); Two linked disacharide tetrapeptide murein units (uncrosslinked, middle of chain); Two linked disacharide tetrapeptide and tripeptide murein units (uncrosslinked, middle of chain); Two linked disacharide pentapeptide and tripeptide murein units (uncrosslinked, middle of chain); Melibiose; L-Methionine; L Methionine S oxide; L methionine R oxide; Undecaprenyl-diphospho-N-acetylmuramoyl-(N-acetylglucosamine)-L-ala-D-glu-meso-2,6-diaminopimeloyl-D-ala-D-ala; Undecaprenyl diphosphate; Methanesulfonate; NMN; Nitrite; Nitric oxide; Undecaprenyl diphosphate galactose-rhamnose-mannose-abequose-acetyl; Phthiocerol dimycocerosate A (Mtb); Phosphoenolpyruvate; (R)-Pantothenate; Putrescine; Urate; L-Tryptophan; L-Tyrosine; L-Valine; Raffinose; Spermidine; Shikimate; L Sorbose; Sulfur; Thiamin; Uracil; Xanthine.

Boundary reactions, cytosol, leaves the system: 5'-deoxyribose; Lipoate (protein bound).